AGORA2 Vibrio fluvialis 560: Pyruvate metabolism
Organism: Vibrio fluvialis 560
23 reactions and 32 genes.

- Aminoacetaldehyde + Water + Nicotinamide adenine dinucleotide ⇌ Glycine + 2 proton + Nicotinamide adenine dinucleotide - reduced in the cytosol. aldehyde dehydrogenase (aminoacetaldehyde, nad[c]) (EC 1.2.1.3), encoded by g.244760.CDS.2719 or g.244760.CDS.2436 or g.244760.CDS.1431. MetaNetX MNXR27865.
- Carbon dioxide + Nicotinamide adenine dinucleotide - reduced + Succinyl-CoA → 2-Oxoglutarate + Coenzyme A + Nicotinamide adenine dinucleotide in the cytosol. 2-Oxogluterate synthase (EC 1.2.4.2, 1.8.1.4, 2.3.1.61), encoded by ((g.244760.CDS.1140)) or ((g.244760.CDS.1007)). MetaNetX MNXR595.
- D-Glyceraldehyde + proton + Nicotinamide adenine dinucleotide - reduced ⇌ Glycerol + Nicotinamide adenine dinucleotide in the cytosol. alcohol dehydrogenase (glycerol) (EC 1.1.1.1), encoded by g.244760.CDS.19 or g.244760.CDS.1874 or g.244760.CDS.1404 or g.244760.CDS.3490. MetaNetX MNXR68334.
- Water + (S)-lactaldehyde + Nicotinamide adenine dinucleotide → 2 proton + L-lactate + Nicotinamide adenine dinucleotide - reduced in the cytosol. Lactaldehyde Dehydrogenase (EC 1.2.1.22), encoded by g.244760.CDS.4264 or g.244760.CDS.29 or g.244760.CDS.207. Rhea 14280; KEGG R01446; MetaNetX MNXR101018.
- L-lactate → Acetaldehyde + Formate in the cytosol. S lactate acetaldehyde lyase formate forming, encoded by g.244760.CDS.3897.
- Acetaldehyde + Coenzyme A + Nicotinamide adenine dinucleotide ⇌ Acetyl-CoA + proton + Nicotinamide adenine dinucleotide - reduced in the cytosol. acetaldehyde dehydrogenase (acetylating) (EC 1.2.1.10), encoded by g.244760.CDS.1874. MetaNetX MNXR353.
- Acetyl-CoA + Carboxybiotin-carboxyl-carrier protein → Holocarboxylase (biotin covalent bound to Lys residue of apoC) + Malonyl-CoA in the cytosol. Acetyl-CoA:carbon-dioxide ligase (ADP-forming) (EC 6.4.1.2), encoded by (g.244760.CDS.436) and (g.244760.CDS.4067). MetaNetX MNXR48676.
- Acetyl-CoA + hydrogenphosphate ⇌ Acetyl phosphate + Coenzyme A in the cytosol. phosphotransacetylase (EC 2.3.1.8), encoded by g.244760.CDS.665. MetaNetX MNXR4502.
- Acetate + ATP ⇌ Acetyl phosphate + ADP in the cytosol. acetate kinase (EC 2.7.2.1), encoded by g.244760.CDS.482 or g.244760.CDS.802. MetaNetX MNXR390.
- Acetyl phosphate + Water → Acetate + proton + hydrogenphosphate in the cytosol. acylphosphatase (2) (EC 3.6.1.7), encoded by g.244760.CDS.2681. MetaNetX MNXR461.
- Acetate + Diphosphate → Acetyl phosphate + hydrogenphosphate in the cytosol. Pyrophosphate:acetate phosphotransferase, encoded by g.244760.CDS.485. MetaNetX MNXR8294.
- 2 Ferricytochrome c + L-lactate → 2 Ferrocytochrome C + 2 proton + Pyruvate in the cytosol. L-Lactate dehydrogenase, irreversible, encoded by g.244760.CDS.1191 or g.244760.CDS.2056.
- D-lactate + Nicotinamide adenine dinucleotide ⇌ proton + Nicotinamide adenine dinucleotide - reduced + Pyruvate in the cytosol. D-Lactate Dehydrogenase (EC 1.1.1.28), encoded by ((g.244760.CDS.18)) or ((g.244760.CDS.18)). Rhea 16372; KEGG R00704; MetaNetX MNXR101037.
- Coenzyme A + Pyruvate → Acetyl-CoA + Formate in the cytosol. pyruvate formate lyase (EC 2.3.1.54), encoded by ((g.244760.CDS.419 or g.244760.CDS.4064)) or ((g.244760.CDS.712)). MetaNetX MNXR4175.
- L-lactate + Ubiquinone-8 → Pyruvate + Ubiquinol-8 in the cytosol. L-Lactate dehydrogenase (ubiquinone) (EC 1.1.2.3), encoded by g.244760.CDS.1191 or g.244760.CDS.2056. MetaNetX MNXR55668.
- L-lactate + Menaquinone 8 → Menaquinol 8 + Pyruvate in the cytosol. L-Lactate dehydrogenase (menaquinone) (EC 1.1.2.3), encoded by g.244760.CDS.1191 or g.244760.CDS.2056. MetaNetX MNXR69304.
- L-malate + Nicotinamide adenine dinucleotide phosphate → Carbon dioxide + Nicotinamide adenine dinucleotide phosphate - reduced + Pyruvate in the cytosol. Malic Enzyme (NADP) (EC 1.1.1.40), encoded by g.244760.CDS.241. Rhea 18256; KEGG R00216; MetaNetX MNXR101443.
- Dihydroxyacetone phosphate → methylglyoxal + hydrogenphosphate in the cytosol. Methylglyoxal Synthase (EC 4.2.3.3), encoded by g.244760.CDS.3976. Rhea 17940; KEGG R01016; MetaNetX MNXR101551.
- Reduced glutathione + methylglyoxal → (R)-S-lactoylglutathionate(1-) in the cytosol. Lactoylglutathione Lyase (EC 4.4.1.5), encoded by g.244760.CDS.1699 or g.244760.CDS.398. Rhea 19072; KEGG R02530; MetaNetX MNXR100355.
- Water + (R)-S-lactoylglutathionate(1-) → Reduced glutathione + proton + D-lactate in the cytosol. Hydroxyacylglutathione Hydrolase (EC 3.1.2.6), encoded by g.244760.CDS.3975. Rhea 25248; KEGG R01736; MetaNetX MNXR100353.
- 2 Ferricytochrome c + D-lactate → 2 Ferrocytochrome C + 2 proton + Pyruvate in the cytosol. D-Lactate dehydrogenase irreversible (EC 1.1.2.4, 1.1.2.5), encoded by g.244760.CDS.18. MetaNetX MNXR68632.
- D-lactate + Ubiquinone-8 → Pyruvate + Ubiquinol-8 in the cytosol. D-lactate dehydrogenase (EC 1.1.2.4), encoded by g.244760.CDS.18. MetaNetX MNXR69308.
- Carbon dioxide + Water + Phosphoenolpyruvate → proton + Oxaloacetate + hydrogenphosphate in the cytosol. phosphoenolpyruvate carboxylase (EC 4.1.1.31), encoded by g.244760.CDS.3537.